One subsystem of AGORA2 Escherichia coli O104 H4 str 11 02033 1, a genome-scale metabolic model of Escherichia coli O104 H4 str 11 02033 1, version 2.01: 5 reactions and 6 genes.

1. 6-phospho-3-hexuloisomerase, EC 5.3.1.27
   D-arabino-6-Phospho-hex-3-ulose ⇌ D-Fructose 6-phosphate  (cytosol)
   Genes: BAE60_RS10890 or WP_001149592.1

2. alpha,beta-Dihydroxyethyl-TPP:formaldehyde glycolaldehydetransferase
   alpha,beta-Dihydroxyethyl-ThDP + formaldehyde ⇌ glycerone + H+ + Thiamine diphosphate  (cytosol)
   Genes: WP_000006808.1

3. D-Xylulose-5-phosphate:formaldehyde glycolaldehydetransferase
   formaldehyde + D-xylulose 5-phosphate(2-) ⇌ glycerone + Glyceraldehyde 3-phosphate  (cytosol)
   Genes: WP_000006808.1

4. formaldehyde dehydrogenase, EC 1.1.1, 1.1.1.284
   hydroxymethylglutathione + NAD+ ⇌ S-formylglutathionate(1-) + H+ + NADH  (cytosol)
   Genes: BAE60_RS18355 or WP_000842102.1

5. S-(hydroxymethyl)glutathione:NADP+ oxidoreductase, EC 1.1.1.284
   S-(hydroxymethyl)glutathione(1-) + NADP+ ⇌ S-formylglutathionate(1-) + H+ + NADPH  (cytosol)
   Genes: WP_000646142.1 or (WP_000842102.1 or BAE60_RS18355)

Genes: BAE60_RS10890, WP_001149592.1, WP_000006808.1, BAE60_RS18355, WP_000842102.1, WP_000646142.1

Subsystem: Methane metabolism